beta-Alanine metabolism in Dehalococcoides ethenogenes (strain 195)
Subsystem of Path2Models BMID000000141418, a genome-scale metabolic model of Dehalococcoides ethenogenes (strain 195). It holds 2 reactions and 4 genes.
The model assigns no subsystems; reactions are grouped by the KEGG pathway of their KEGG reaction, so a group may be only a fragment of its pathway. Arrows are two-way because the pipeline did not curate directions.

- H(+) + diphosphate(3-) + AMP + (R)-pantothenate <-> beta-alanine zwitterion + ATP + (R)-pantoate in the intracellular. (R)-Pantoate:beta-alanine ligase (AMP-forming) (EC 6.3.2.1), encoded by panC [DET0804] or MetaCyc_GJNF_805_MONOMER.
- H(+) + L-aspartate(1-) <-> CO(2) + beta-alanine zwitterion in the intracellular. L-aspartate 1-carboxy-lyase (beta-alanine-forming) (EC 4.1.1.11, 4.1.1.15), encoded by panD [DET0802] or MetaCyc_GJNF_803_MONOMER.